Cardiolipin Biosynthesis CL(15:1(9Z)/15:1(11Z)/18:0/18:1(11Z)) (SMP0011311, PW012169)

Organism: Saccharomyces cerevisiae
Category: Metabolic

Description
The biosynthesis of cardiolipin (CL) begins in the endoplasmic reticulum. Glycerone phosphate interacts with an NADPH resulting in the release of NADP and glycerol 3-phosphate. Glycerol 3-phosphate reacts with glycerol-3-phosphate O-acyltransferase resulting in the release of 1-acyl-sn-glycerol 3-phosphate (lysophosphatidic acid or LysoPA). The resulting compound reacts with an acyl-CoA via lysophosphatidate acyltransferase, resulting in the release of a phosphatidic acid (PA or 1,2-diacyl-sn-glycerol 3-phosphate). Phosphatidic acid is transported to the mitochondrial outer membrane. Once in, it gets transported into the mitochondrial inner membrane. The phosphatidic acid reacts with cytidine triphosphate through a phosphatidate cytidyltransferase resulting in the release of a CDP-diacylglycerol (CDP-DG). The resulting compound reacts with a glycerol 3-phosphate through a CDP-diacylglycerol-glycerol-3-phosphate 3-phosphatidyltransferase resulting in the release of cytidine monophosphate and phosphatidylglycerophosphate (PGP). PGP reacts with phosphatidylglycerophosphatase GEP4 resulting in the release of phosphatidylglycerol (PG). PG reacts with a CDP-DG through a cardiolipin synthase resulting in the release of CL and cytidine monophosphate. Cardiolipin remodelling begins with the removal of an acyl chain to form 1-monolysocardiolipin (1-MLCL) via the lipase Cld1p. This is followed by the enzyme Taz1p transferring an acyl chain from a phospholipid (e.g. phosphatidylcholine) to reform cardiolipin.

Proteins
Glycerol-3-phosphate O-acyltransferase 2 (GPT2, P36148); Glycerol-3-phosphate O-acyltransferase 1 (SCT1, P32784); acyl-CoA:lyso-phospholipid acyltransferase (ALE1, Q08548); Probable 1-acyl-sn-glycerol-3-phosphate acyltransferase (SLC1, P33333); Lipase 4 (TGL4, P36165); Lysophosphatidic acid:oleoyl-CoA acyltransferase 1 (LOA1, Q06508); Lipase 5 (TGL5, Q12043); CDP-diacylglycerol--glycerol-3-phosphate 3-phosphatidyltransferase (PGS1, P25578); Phosphatidate cytidylyltransferase, mitochondrial (TAM41, P53230); Phosphatidylglycerophosphatase GEP4, mitochondrial (GEP4, P38812); Protein UPS1, mitochondrial (UPS1, Q05776); Mitochondrial distribution and morphology protein 34 (MDM34, P53083); Phosphatidate cytidylyltransferase (CDS1, P38221); Mitochondrial distribution and morphology protein 35 (MDM35, O60200); Maintenance of mitochondrial morphology protein 1 (MMM1, P41800); Mitochondrial distribution and morphology protein 10 (MDM10, P18409); Mitochondrial distribution and morphology protein 12 (MDM12, Q92328); Cardiolipin synthase (CMP-forming) (CRD1, Q07560); lipase Cldp1 (CENPK1137D_3078, N1P9W4); transacylase Taz1p (CENPK1137D_1833, N1NWI7)

Metabolites
(2E)-Hexadecenoyl-CoA; 1-MLCL(0:0/16:0/16:0/16:0); 1-palmitoylglycerol 3-phosphate; 2-MLCL(16:0/16:0/16:0/0:0); CDP-DG(15:1(9Z)/15:1(11Z)); CDP-DG(18:0/18:1(11Z)); CL(15:1(9Z)/15:1(11Z)/18:0/18:1(11Z)); Coenzyme A; Cytidine monophosphate; Cytidine triphosphate; Glycerol 3-phosphate; Glycerone phosphate; Hydrogen Ion; NADP; NADPH; PA(15:1(9Z)/15:1(11Z)); PG(15:1(9Z)/15:1(11Z)); PGP(15:1(9Z)/15:1(11Z)); Palmityl-CoA; Phosphate; Pyrophosphate; Water

Steps
1. Hydrogen Ion + Glycerone phosphate + NADPH => NADP + Glycerol 3-phosphate
2. (2E)-Hexadecenoyl-CoA + Glycerol 3-phosphate => Coenzyme A + 1-palmitoylglycerol 3-phosphate; catalyst: Glycerol-3-phosphate O-acyltransferase (GPT2, SCT1)
3. Palmityl-CoA + 1-palmitoylglycerol 3-phosphate => Coenzyme A + PA(15:1(9Z)/15:1(11Z)); catalyst: oleoyl-CoA: lysophosphatidate acyltransferase (LOA1, ALE1, TGL4, SLC1, TGL5)
4. Transport: PA(15:1(9Z)/15:1(11Z)) [Mitochondrial Outer Membrane] => PA(15:1(9Z)/15:1(11Z)) [Inner Membrane]; transporter: Ups1/Mdm35p heterodimer (UPS1, MDM35)
5. Transport: PA(15:1(9Z)/15:1(11Z)) [Endoplasmic Reticulum] => PA(15:1(9Z)/15:1(11Z)) [Mitochondrial Outer Membrane]; transporter: ERMES COMPLEX (MMM1, MDM12, MDM10, MDM34)
6. PA(15:1(9Z)/15:1(11Z)) + Cytidine triphosphate + Hydrogen Ion => CDP-DG(15:1(9Z)/15:1(11Z)) + Pyrophosphate; catalyst: Phosphatidate cytidylyltransferase (CDS1, TAM41); EC 2.7.7.41
7. CDP-DG(15:1(9Z)/15:1(11Z)) + Glycerol 3-phosphate => Cytidine monophosphate + Hydrogen Ion + PGP(15:1(9Z)/15:1(11Z)); catalyst: CDP-diacylglycerol--glycerol-3-phosphate 3-phosphatidyltransferase (PGS1); EC 2.7.8.5
8. Water + PGP(15:1(9Z)/15:1(11Z)) => PG(15:1(9Z)/15:1(11Z)) + Phosphate; catalyst: Phosphatidylglycerophosphatase GEP4, mitochondrial (GEP4); EC 3.1.3.27
9. PG(15:1(9Z)/15:1(11Z)) + CDP-DG(18:0/18:1(11Z)) => Cytidine monophosphate + CL(15:1(9Z)/15:1(11Z)/18:0/18:1(11Z)) + Hydrogen Ion; catalyst: Cardiolipin synthase (CMP-forming) (CRD1); EC 2.7.8.41
10. CL(15:1(9Z)/15:1(11Z)/18:0/18:1(11Z)) => CL(15:1(9Z)/15:1(11Z)/18:0/18:1(11Z)) (the change is not specified)
11. CL(15:1(9Z)/15:1(11Z)/18:0/18:1(11Z)) => 1-MLCL(0:0/16:0/16:0/16:0); catalyst: lipase Cldp1 (CENPK1137D_3078)
12. 1-MLCL(0:0/16:0/16:0/16:0) => 2-MLCL(16:0/16:0/16:0/0:0)
13. 2-MLCL(16:0/16:0/16:0/0:0) => 2-MLCL(16:0/16:0/16:0/0:0) (the change is not specified)
14. 2-MLCL(16:0/16:0/16:0/0:0) => CL(15:1(9Z)/15:1(11Z)/18:0/18:1(11Z)); catalyst: transacylase Taz1p (CENPK1137D_1833)